One subsystem of ecModel_batch (SysBioChalmers/EnzymeConstrained_humanModels), a genome-scale metabolic model of Homo sapiens: 29 reactions and 1 gene.

1. (No1)
   [ACP] [cytosol] + propanoyl-CoA [cytosol] + 6.6138e-11 prot_P49327 [extracellular] → CoA [cytosol] + propanoyl-[ACP] [cytosol]
   Genes: FASN

2. (No1)
   H+ [cytosol] + malonyl-[ACP] [cytosol] + propanoyl-[ACP] [cytosol] + 6.6138e-11 prot_P49327 [extracellular] → [ACP] [cytosol] + 3-oxopentanoyl-[ACP] [cytosol] + CO2 [cytosol]
   Genes: FASN

3. (No1)
   3-oxopentanoyl-[ACP] [cytosol] + H+ [cytosol] + NADPH [cytosol] + 8.0585e-07 prot_P49327 [extracellular] → 3-hydroxypentanoyl-[ACP] [cytosol] + NADP+ [cytosol]
   Genes: FASN

4. (No1)
   3-hydroxypentanoyl-[ACP] [cytosol] + 6.6138e-11 prot_P49327 [extracellular] → (2E)-pentenoyl-[ACP] [cytosol] + H2O [cytosol]
   Genes: FASN

5. (No1)
   (2E)-pentenoyl-[ACP] [cytosol] + H+ [cytosol] + NADPH [cytosol] + 8.0585e-07 prot_P49327 [extracellular] → NADP+ [cytosol] + pentanoyl-[ACP] [cytosol]
   Genes: FASN

6. (No1)
   H+ [cytosol] + malonyl-[ACP] [cytosol] + pentanoyl-[ACP] [cytosol] + 6.6138e-11 prot_P49327 [extracellular] → [ACP] [cytosol] + 3-oxoheptanoyl-[ACP] [cytosol] + CO2 [cytosol]
   Genes: FASN

7. (No1)
   3-oxoheptanoyl-[ACP] [cytosol] + H+ [cytosol] + NADPH [cytosol] + 8.0585e-07 prot_P49327 [extracellular] → 3-hydroxyheptanoyl-[ACP] [cytosol] + NADP+ [cytosol]
   Genes: FASN

8. (No1)
   3-hydroxyheptanoyl-[ACP] [cytosol] + 6.6138e-11 prot_P49327 [extracellular] → (2E)-heptenoyl-[ACP] [cytosol] + H2O [cytosol]
   Genes: FASN

9. (No1)
   (2E)-heptenoyl-[ACP] [cytosol] + H+ [cytosol] + NADPH [cytosol] + 8.0585e-07 prot_P49327 [extracellular] → heptanoyl-[ACP] [cytosol] + NADP+ [cytosol]
   Genes: FASN

10. (No1)
   H+ [cytosol] + heptanoyl-[ACP] [cytosol] + malonyl-[ACP] [cytosol] + 6.6138e-11 prot_P49327 [extracellular] → [ACP] [cytosol] + 3-oxononanoyl-[ACP] [cytosol] + CO2 [cytosol]
   Genes: FASN

11. (No1)
   3-oxononanoyl-[ACP] [cytosol] + H+ [cytosol] + NADPH [cytosol] + 8.0585e-07 prot_P49327 [extracellular] → 3-hydroxynonanoyl-[ACP] [cytosol] + NADP+ [cytosol]
   Genes: FASN

12. (No1)
   3-hydroxynonanoyl-[ACP] [cytosol] + 6.6138e-11 prot_P49327 [extracellular] → (2E)-nonenoyl-[ACP] [cytosol] + H2O [cytosol]
   Genes: FASN

13. (No1)
   (2E)-nonenoyl-[ACP] [cytosol] + H+ [cytosol] + NADPH [cytosol] + 8.0585e-07 prot_P49327 [extracellular] → NADP+ [cytosol] + nonanoyl-[ACP] [cytosol]
   Genes: FASN

14. (No1)
   H+ [cytosol] + malonyl-[ACP] [cytosol] + nonanoyl-[ACP] [cytosol] + 6.6138e-11 prot_P49327 [extracellular] → [ACP] [cytosol] + 3-oxoundecanoyl-[ACP] [cytosol] + CO2 [cytosol]
   Genes: FASN

15. (No1)
   3-oxoundecanoyl-[ACP] [cytosol] + H+ [cytosol] + NADPH [cytosol] + 8.0585e-07 prot_P49327 [extracellular] → 3-hydroxyundecanoyl-[ACP] [cytosol] + NADP+ [cytosol]
   Genes: FASN

16. (No1)
   3-hydroxyundecanoyl-[ACP] [cytosol] + 6.6138e-11 prot_P49327 [extracellular] → (2E)-undecenoyl-[ACP] [cytosol] + H2O [cytosol]
   Genes: FASN

17. (No1)
   (2E)-undecenoyl-[ACP] [cytosol] + H+ [cytosol] + NADPH [cytosol] + 8.0585e-07 prot_P49327 [extracellular] → NADP+ [cytosol] + undecanoyl-[ACP] [cytosol]
   Genes: FASN

18. (No1)
   H+ [cytosol] + malonyl-[ACP] [cytosol] + undecanoyl-[ACP] [cytosol] + 6.6138e-11 prot_P49327 [extracellular] → [ACP] [cytosol] + 3-oxotridecanoyl-[ACP] [cytosol] + CO2 [cytosol]
   Genes: FASN

19. (No1)
   3-oxotridecanoyl-[ACP] [cytosol] + H+ [cytosol] + NADPH [cytosol] + 8.0585e-07 prot_P49327 [extracellular] → 3-hydroxytridecanoyl-[ACP] [cytosol] + NADP+ [cytosol]
   Genes: FASN

20. (No1)
   3-hydroxytridecanoyl-[ACP] [cytosol] + 6.6138e-11 prot_P49327 [extracellular] → (2E)-tridecenoyl-[ACP] [cytosol] + H2O [cytosol]
   Genes: FASN

21. (No1)
   (2E)-tridecenoyl-[ACP] [cytosol] + H+ [cytosol] + NADPH [cytosol] + 8.0585e-07 prot_P49327 [extracellular] → NADP+ [cytosol] + tridecanoyl-[ACP] [cytosol]
   Genes: FASN

22. (No1)
   H+ [cytosol] + malonyl-[ACP] [cytosol] + tridecanoyl-[ACP] [cytosol] + 6.6138e-11 prot_P49327 [extracellular] → [ACP] [cytosol] + 3-oxopentadecanoyl-[ACP] [cytosol] + CO2 [cytosol]
   Genes: FASN

23. (No1)
   3-oxopentadecanoyl-[ACP] [cytosol] + H+ [cytosol] + NADPH [cytosol] + 8.0585e-07 prot_P49327 [extracellular] → 3-hydroxypentadecanoyl-[ACP] [cytosol] + NADP+ [cytosol]
   Genes: FASN

24. (No1)
   3-hydroxypentadecanoyl-[ACP] [cytosol] + 6.6138e-11 prot_P49327 [extracellular] → (2E)-pentadecenoyl-[ACP] [cytosol] + H2O [cytosol]
   Genes: FASN

25. (No1)
   (2E)-pentadecenoyl-[ACP] [cytosol] + H+ [cytosol] + NADPH [cytosol] + 8.0585e-07 prot_P49327 [extracellular] → NADP+ [cytosol] + pentadecanoyl-[ACP] [cytosol]
   Genes: FASN

26. (No1)
   H+ [cytosol] + malonyl-[ACP] [cytosol] + pentadecanoyl-[ACP] [cytosol] + 6.6138e-11 prot_P49327 [extracellular] → [ACP] [cytosol] + 3-oxoheptadecanoyl-[ACP] [cytosol] + CO2 [cytosol]
   Genes: FASN

27. (No1)
   3-oxoheptadecanoyl-[ACP] [cytosol] + H+ [cytosol] + NADPH [cytosol] + 8.0585e-07 prot_P49327 [extracellular] → 3-hydroxyheptadecanoyl-[ACP] [cytosol] + NADP+ [cytosol]
   Genes: FASN

28. (No1)
   3-hydroxyheptadecanoyl-[ACP] [cytosol] + 6.6138e-11 prot_P49327 [extracellular] → (2E)-heptadecenoyl-[ACP] [cytosol] + H2O [cytosol]
   Genes: FASN

29. (No1)
   (2E)-heptadecenoyl-[ACP] [cytosol] + H+ [cytosol] + NADPH [cytosol] + 8.0585e-07 prot_P49327 [extracellular] → heptadecanoyl-[ACP] [cytosol] + NADP+ [cytosol]
   Genes: FASN

Subsystem: Fatty acid biosynthesis (odd-chain)